Degradation of aromatic compounds - Chromobacterium sp. ATCC 53434
KEGG pathway chro01220
Organism: Chromobacterium sp. ATCC 53434 (Prokaryotes > Bacteria > Betaproteobacteria > Chromobacterium)
Genes are placed on KEGG's reference pathway by orthology. The organism may not use every step.
Class: Pathway map

Microorganisms are known to be capable of degrading diverse chemical substances including man-made chemicals in the environment that are mostly aromatic compounds. This diagram illustrates combination patterns of reaction modules for biodegradation of aromatic compounds, consisting of three main types of ring dihydroxylation modules, followed by meta- or ortho-cleavage modules, together with an optional preprocessing module for converting methyl group to carboxyl group on the aromatic ring.

Catechol meta-cleavage, catechol => acetyl-CoA / 4-methylcatechol => propanoyl-CoA (module M00569, partly present):
1) Catechol => 2-Hydroxymuconate semialdehyde. Reaction R00816. No gene is listed for this step.
2) 2-Hydroxymuconate semialdehyde => 2-Hydroxymuconate. 2-Hydroxymuconate semialdehyde + NAD+ + H2O <=> 2-Hydroxymuconate + NADH + H+ (R02762, EC 1.2.1.85). Catalysed by aminomuconate-semialdehyde/2-hydroxymuconate-6-semialdehyde dehydrogenase: CXB49_03835.
3) 2-Hydroxymuconate <=> gamma-Oxalocrotonate (R03966, EC 5.3.2.6). Catalysed by 4-oxalocrotonate tautomerase: CXB49_03850, CXB49_10315.
4) gamma-Oxalocrotonate => 2-Hydroxy-2,4-pentadienoate. gamma-Oxalocrotonate <=> 2-Hydroxy-2,4-pentadienoate + CO2 (R02602, EC 4.1.1.77). Catalysed by 2-oxo-3-hexenedioate decarboxylase: dmpH (CXB49_03845).
5) 2-Hydroxy-2,4-pentadienoate => 4-Hydroxy-2-oxopentanoate. 2-Hydroxy-2,4-pentadienoate + H2O <=> 4-Hydroxy-2-oxopentanoate (R02601, EC 4.2.1.80). Catalysed by 2-oxopent-4-enoate/cis-2-oxohex-4-enoate hydratase: CXB49_03840.
6) 4-Hydroxy-2-oxopentanoate => Pyruvate + Acetaldehyde. Acetaldehyde + Pyruvate <=> 4-Hydroxy-2-oxopentanoate (R00750, EC 4.1.3.39). Catalysed by 4-hydroxy 2-oxovalerate aldolase: dmpG (CXB49_03860).
7) Acetaldehyde => Acetyl-CoA. Acetaldehyde + CoA + NAD+ <=> Acetyl-CoA + NADH + H+ (R00228, EC 1.2.1.10). Catalysed by acetaldehyde dehydrogenase / alcohol dehydrogenase: CXB49_16475; acetaldehyde dehydrogenase: CXB49_03855.
8) New starting compound: 4-Methylcatechol => 2-Hydroxy-5-methyl-cis,cis-muconic semialdehyde. Reaction R05295. No gene is listed for this step.
9) 2-Hydroxy-5-methyl-cis,cis-muconic semialdehyde => 2-Hydroxy-5-methyl-cis,cis-muconate. 2-Hydroxy-5-methyl-cis,cis-muconic semialdehyde + NAD+ + H2O <=> 2-Hydroxy-5-methyl-cis,cis-muconate + NADH + H+ (R05353, EC 1.2.1.85). Catalysed by aminomuconate-semialdehyde/2-hydroxymuconate-6-semialdehyde dehydrogenase: CXB49_03835.
10) 2-Hydroxy-5-methyl-cis,cis-muconate <=> 2-Oxo-5-methyl-cis-muconate (R05389, EC 5.3.2.6). Catalysed by 4-oxalocrotonate tautomerase: CXB49_03850, CXB49_10315.
11) 2-Oxo-5-methyl-cis-muconate => 2-Hydroxy-cis-hex-2,4-dienoate. 2-Oxo-5-methyl-cis-muconate <=> 2-Hydroxy-cis-hex-2,4-dienoate + CO2 (R05374, EC 4.1.1.77). Catalysed by 2-oxo-3-hexenedioate decarboxylase: dmpH.
12) 2-Hydroxy-cis-hex-2,4-dienoate => 4-Hydroxy-2-oxohexanoic acid. 2-Hydroxy-cis-hex-2,4-dienoate + H2O <=> 4-Hydroxy-2-oxohexanoic acid (R05864, EC 4.2.1.132). Catalysed by 2-oxopent-4-enoate/cis-2-oxohex-4-enoate hydratase: CXB49_03840.
13) 4-Hydroxy-2-oxohexanoic acid => Pyruvate + Propanal. Reaction R05298. No gene is listed for this step.
14) Propanal => Propanoyl-CoA. Reaction R09097. No gene is listed for this step.

Further reactions:
- 5-Carboxymethyl-2-hydroxymuconate <=> 5-Carboxy-2-oxohept-3-enedioate (R04379, EC 5.3.3.10). Catalysed by 5-carboxymethyl-2-hydroxymuconate isomerase: CXB49_01365.
- 2,3-Dihydroxy-p-cumate => 2-Hydroxy-3-carboxy-6-oxo-7-methylocta-2,4-dienoate. 2,3-Dihydroxy-p-cumate + Oxygen <=> 2-Hydroxy-3-carboxy-6-oxo-7-methylocta-2,4-dienoate (R05248, EC 1.13.11.-). Catalysed by 2,3-dihydroxy-p-cumate/2,3-dihydroxybenzoate 3,4-dioxygenase: CXB49_03825.
- 2-Hydroxy-3-carboxy-6-oxo-7-methylocta-2,4-dienoate => 2-Hydroxy-6-oxo-7-methylocta-2,4-dienoate. 2-Hydroxy-3-carboxy-6-oxo-7-methylocta-2,4-dienoate <=> 2-Hydroxy-6-oxo-7-methylocta-2,4-dienoate + CO2 (R05377, EC 4.1.1.-). Catalysed by HCOMODA/2-hydroxy-3-carboxy-muconic semialdehyde decarboxylase: CXB49_03830.
- 2-Oxo-2,3-dihydrofuran-5-acetate => 3-Oxoadipate. 2-Oxo-2,3-dihydrofuran-5-acetate + H2O <=> 3-Oxoadipate (R02991, EC 3.1.1.24). Catalysed by 3-oxoadipate enol-lactonase: CXB49_15665.
- 2-Carboxy-2,5-dihydro-5-oxofuran-2-acetate => 2-Oxo-2,3-dihydrofuran-5-acetate. 2-Carboxy-2,5-dihydro-5-oxofuran-2-acetate <=> 2-Oxo-2,3-dihydrofuran-5-acetate + CO2 (R03470, EC 4.1.1.44). Catalysed by 4-carboxymuconolactone decarboxylase: CXB49_05085.
- Phenol => 4-Hydroxybenzoate. 4-Hydroxybenzoate <=> Phenol + CO2 (R01238, EC 4.1.1.61). Catalysed by flavin prenyltransferase: CXB49_04890.
- 2-Chloromaleylacetate => 2-Maleylacetate. 2-Chloromaleylacetate + NADH <=> 2-Maleylacetate + NAD+ + Cl- (R05355, EC 1.3.1.32). Catalysed by maleylacetate reductase: CXB49_05330.
- 1-Hydroxymethylnaphthalene => 1-Naphthaldehyde. 1-Hydroxymethylnaphthalene + NAD+ <=> 1-Naphthaldehyde + NADH + H+ (R06917, EC 1.1.1.1). Catalysed by S-(hydroxymethyl)glutathione dehydrogenase / alcohol dehydrogenase: CXB49_00600; acetaldehyde dehydrogenase / alcohol dehydrogenase: CXB49_16475; alcohol dehydrogenase: CXB49_08110.
- (2-Naphthyl)methanol => 2-Naphthaldehyde. (2-Naphthyl)methanol + NAD+ <=> 2-Naphthaldehyde + NADH + H+ (R06927, EC 1.1.1.1). Catalysed by S-(hydroxymethyl)glutathione dehydrogenase / alcohol dehydrogenase: CXB49_00600; acetaldehyde dehydrogenase / alcohol dehydrogenase: CXB49_16475; alcohol dehydrogenase: CXB49_08110.
- 2-Bromomaleylacetate => 2-Maleylacetate. 2-Bromomaleylacetate + NADH + H+ <=> 2-Maleylacetate + NAD+ + Bromide (R07781, EC 1.3.1.32). Catalysed by maleylacetate reductase: CXB49_05330.
